Path2Models BMID000000142059: Aflatoxin biosynthesis
Organism: Pseudomonas putida ND6
1 reaction and 4 genes.
The model assigns no subsystems; reactions are grouped by the KEGG pathway of their KEGG reaction, so a group may be only a fragment of its pathway. Arrows are two-way because the pipeline did not curate directions.

- H(+) + malonyl-CoA(5-) + ADP + phosphate ⇌ acetyl-CoA(4-) + ATP + bicarbonate in the intracellular. Acetyl-CoA:carbon-dioxide ligase (ADP-forming) (EC 6.4.1.2), encoded by YSA_01833 or YSA_02554 or YSA_06143 or YSA_06146. KEGG R00742.